One subsystem of B_coprocola (behzadk/ParaGEM), a genome-scale metabolic model of an organism or community that the file does not name: 13 reactions and 11 genes.
The model file names no subsystems; reactions are grouped by the subsystem or pathway that their identifiers have in BiGG, VMH, KEGG or MetaCyc, so a group may be only a fragment of its pathway.

- L-alanine-L-glutamate + H2O → L-Alanine + L-Glutamate in the cytosol. L-alanyl-gamma-L-glutamate peptidase (EC 3.4.13.18), encoded by EDV00506_1.
- H2O + Two disacharide linked murein units, pentapeptide crosslinked tetrapeptide (A2pm->D-ala) (middle of chain) → Two linked disacharide pentapeptide and tetrapeptide murein units (uncrosslinked, middle of chain) in the periplasm. Murein D,D-endopeptidase (murein5px4p) (periplasm), encoded by EDV00589_1.
- H2O + Three disacharide linked murein units (tetrapeptide crosslinked tetrapeptide (A2pm->D-ala) & tetrapeptide corsslinked tetrapeptide (A2pm->D-ala)) (middle of chain) → Three disacharide linked murein units (tetrapeptide crosslinked tetrapeptide (A2pm->D-ala), one uncrosslinked tetrapaptide) (middle of chain) in the periplasm. Murein D,D-endopeptidase (murein4px4px4p) (periplasm), encoded by EDV00589_1.
- Three disacharide linked murein units (tetrapeptide crosslinked tetrapeptide (A2pm->D-ala), one uncrosslinked tetrapaptide) (middle of chain) → N-Acetyl-D-glucosamine(anhydrous)N-Acetylmuramyl-tetrapeptide + Two disacharide linked murein units, tetrapeptide corsslinked tetrapeptide (A2pm->D-ala) (middle of chain) in the periplasm. Murein lytic transglycosylase (murein4px4p4p) (periplasm), encoded by EDU98706_1 or EDU99155_1.
- N-Acetyl-D-glucosamine(anhydrous)N-Acetylmuramyl-tetrapeptide + H2O → L-alanine-D-glutamate-meso-2,6-diaminoheptanedioate-D-alanine + N-Acetyl-D-glucosamine(anhydrous)N-Acetylmuramic acid in the periplasm. N-Acetyl-D-glucosamine(anhydrous)N-Acetylmuramyl-tetrapeptide amidase (periplasm), encoded by EDU99716_1.
- L-alanine-D-glutamate-meso-2,6-diaminoheptanedioate-D-alanine + H2O → L-alanine-D-glutamate-meso-2,6-diaminoheptanedioate + D-Alanine in the periplasm. Tetrapeptide L,D-carboxypeptidase (periplasm), no gene assigned.
- H2O + Two disacharide linked murein units, tetrapeptide corsslinked tetrapeptide (A2pm->D-ala) (middle of chain) → Two linked disacharide tetrapeptide murein units (uncrosslinked, middle of chain) in the periplasm. Murein D,D-endopeptidase (murein4px4p) (periplasm), encoded by EDV00589_1.
- Two linked disacharide tetrapeptide murein units (uncrosslinked, middle of chain) → 2 N-Acetyl-D-glucosamine(anhydrous)N-Acetylmuramyl-tetrapeptide in the periplasm. Murein lytic transglycosylase (murein4p4p) (periplasm), encoded by EDU98706_1 or EDU99155_1.
- H2O + Two disacharide linked murein units, tripeptide crosslinked tripeptide (A2pm->A2pm) (middle of chain) → Two linked disacharide tripeptide murein units (uncrosslinked, middle of chain) in the periplasm. Murein L,D-endopeptidase (murein3px3p) (periplasm), encoded by EDU99162_1 or EDU99501_1 or EDV00483_1 or EDV00738_1 or EDV00902_1 or EDV02410_1.
- Two linked disacharide tripeptide murein units (uncrosslinked, middle of chain) → 2 N-Acetyl-D-glucosamine(anhydrous)N-Acetylmuramyl-tripeptide in the periplasm. Murein lytic transglycosylase (murein3p3p) (periplasm), encoded by EDU98706_1 or EDU99155_1.
- N-Acetyl-D-glucosamine(anhydrous)N-Acetylmuramyl-tripeptide + H2O → L-alanine-D-glutamate-meso-2,6-diaminoheptanedioate + N-Acetyl-D-glucosamine(anhydrous)N-Acetylmuramic acid in the periplasm. N-Acetyl-D-glucosamine(anhydrous)N-Acetylmuramyl-tripeptide amidase (periplasm), encoded by EDU99716_1.
- H2O + Two disacharide linked murein units, pentapeptide corsslinked tripeptide (A2pm->A2pm) (middle of chain) → Two linked disacharide pentapeptide and tripeptide murein units (uncrosslinked, middle of chain) in the periplasm. Murein L,D-endopeptidase (murein5px3p) (periplasm), encoded by EDU99162_1 or EDU99501_1 or EDV00483_1 or EDV00738_1 or EDV00902_1 or EDV02410_1.
- Two linked disacharide tetrapeptide and tripeptide murein units (uncrosslinked, middle of chain) → N-Acetyl-D-glucosamine(anhydrous)N-Acetylmuramyl-tripeptide + N-Acetyl-D-glucosamine(anhydrous)N-Acetylmuramyl-tetrapeptide in the periplasm. Murein lytic transglycosylase (murein4p3p) (periplasm), encoded by EDU98706_1 or EDU99155_1.

Genes: EDU99716_1, EDV00506_1, EDV00589_1, EDU99162_1, EDU99501_1, EDV00483_1, EDV00738_1, EDV00902_1, EDV02410_1, EDU98706_1, EDU99155_1

Subsystem: Murein Recycling